One subsystem of Path2Models BMID000000141407, a genome-scale metabolic model of Nitrosomonas europaea (strain ATCC 19718 / NBRC 14298): 4 reactions and 5 genes.
The model assigns no subsystems; reactions are grouped by the KEGG pathway of their KEGG reaction, so a group may be only a fragment of its pathway. Arrows are two-way because the pipeline did not curate directions.

1. UDP-glucose:NAD+ 6-oxidoreductase, EC 1.1.1.22
   H2O + UDP-D-glucose(2-) + 2 NAD(+) <-> 3 H(+) + 2 NADH(2-) + UDP-alpha-D-glucuronate(3-)  (intracellular)
   Genes: NE1343 or MetaCyc_GJNO_2321_MONOMER or MetaCyc_GJNO_1373_MONOMER

2. R07671, EC 2.7.1.69
   ascorbate + Protein N(pi)-phospho-L-histidine <-> Protein histidine + L-ascorbate-6-phosphate  (intracellular)
   Genes: NE2183

3. R03277, EC 4.1.2.20
   pyruvate + 2-hydroxy-3-oxopropanoate <-> 2-dehydro-3-deoxy-D-glucarate(2-)  (intracellular)
   Genes: NE1687

4. 5-Dehydro-4-deoxy-D-glucarate tartronate-semialdehyde-lyase, EC 4.1.2.20
   pyruvate + 2-hydroxy-3-oxopropanoate <-> 5-dehydro-4-deoxy-D-glucarate(2-)  (intracellular)
   Genes: NE1687

Subsystem: Ascorbate and aldarate metabolism